Path2Models BMID000000142717: Geraniol degradation
Organism: Pseudomonas aeruginosa NCGM2.S1
12 reactions and 13 genes.
The model assigns no subsystems; reactions are grouped by the KEGG pathway of their KEGG reaction, so a group may be only a fragment of its pathway. Arrows are two-way because the pipeline did not curate directions.

1. Geranoyl-CoA:carbon-dioxide ligase (ADP-forming), EC 6.4.1.5
   2 H(+) + 3-(4-methylpent-3-en-1-yl)pent-2-enedioyl-CoA + ADP + phosphate <-> ATP + bicarbonate + Geranoyl-CoA  (intracellular)
   Genes: NCGM2_3999 or NCGM2_4002
   KEGG R03494

2. R08089, EC 1.3.99.-
   AH2 + Geranoyl-CoA <-> citronellyll-CoA + an oxidized electron acceptor  (intracellular)
   Genes: NCGM2_4000
   KEGG R08089

3. citronellyl-CoA ligase, EC 6.2.1.-
   diphosphate(3-) + AMP + citronellyll-CoA <-> CoA + ATP + citronellate  (intracellular)
   Genes: NCGM2_4004
   KEGG R08088

4. R08087, EC 1.2.1.-
   H2O + (R)-(+)-citronellal + NAD(+) <-> H(+) + H(+) + NADH(2-) + citronellate  (intracellular)
   Genes: NCGM2_3998 or NCGM2_4003
   KEGG R08087

5. R08096, EC 1.2.1.-
   H2O + (S)-(-)-citronellal + NAD(+) <-> H(+) + H(+) + NADH(2-) + citronellate  (intracellular)
   Genes: NCGM2_3998 or NCGM2_4003
   KEGG R08096

6. 3-hydroxy-5-methylhex-4-enoyl-CoA:NAD+ oxidoreductase, EC 1.1.1.35
   H(+) + NADH(2-) + 5-methyl-3-oxo-4-hexenoyl-CoA <-> 3-hydroxy-5-methylhex-4-enoyl-CoA + NAD(+)  (intracellular)
   Genes: NCGM2_2637 or NCGM2_4129
   KEGG R08094

7. 3-hydroxy-5-methylhex-4-enoyl-CoA hydro-lyase, EC 4.2.1.-, 4.2.1.17
   H2O + (2E)-5-methylhexa-2,4-dienoyl-CoA <-> 3-hydroxy-5-methylhex-4-enoyl-CoA  (intracellular)
   Genes: NCGM2_2637 or NCGM2_2648 or NCGM2_2733 or NCGM2_4129 or NCGM2_4564
   KEGG R08093

8. alcohol dehydrogenase [NAD(P)+], EC 1.1.1.-
   (R)-(+)-citronellol + NAD(+) <-> H(+) + NADH(2-) + (R)-(+)-citronellal  (intracellular)
   Genes: NCGM2_3998 or NCGM2_4003
   KEGG R10125

9. R08084, EC 1.1.1.183
   H(+) + (R)-(+)-citronellal + NADPH <-> NADP(+) + (R)-(+)-citronellol  (intracellular)
   Genes: NCGM2_3998 or NCGM2_4003
   KEGG R08084

10. alcohol dehydrogenase [NAD(P)+], EC 1.1.1.-
   H(+) + NADH(2-) + (S)-(-)-citronellal <-> NAD(+) + (S)-(-)-citronellol  (intracellular)
   Genes: NCGM2_3998 or NCGM2_4003
   KEGG R10126

11. 3-(4-methylpent-3-en-1-yl)-pent-2-enedioyl-CoA hydro-lyase, EC 4.2.1.57
   H2O + 3-(4-methylpent-3-en-1-yl)pent-2-enedioyl-CoA <-> 3-hydroxy-3-(4-methylpent-3-en-1-yl)glutaryl-CoA(5-)  (intracellular)
   Genes: NCGM2_4001
   KEGG R03493

12. 3-hydroxy-3-(4-methylpent-3-en-1-yl)glutaryl-CoA acetate-lyase (7-methyl-3-oxooct-6-enoyl-CoA-forming), EC 4.1.3.26, 4.1.3.4
   4 H(+) + acetate + 7-methyl-3-oxooct-6-enoyl-CoA OK <-> 4 H(+) + 3-hydroxy-3-(4-methylpent-3-en-1-yl)glutaryl-CoA(5-)  (intracellular)
   Genes: NCGM2_2985
   KEGG R08090